Cell Wall/Membrane/Envelope Metabolism in an organism or community that the file does not name
Subsystem of SRR9220536.asm1 (Gibbons-Lab/2021_microbiome_course_data), a genome-scale metabolic model of an organism or community that the file does not name. It holds 3 reactions and 3 genes.
The model file names no subsystems; reactions are grouped by the subsystem or pathway that their identifiers have in BiGG, VMH, KEGG or MetaCyc, so a group may be only a fragment of its pathway.

1. Myo-inositol 1-phosphatase (MI1PP_1)
   H2O + 1D-myo-Inositol 1-phosphate → Myo-Inositol + Phosphate  (cytosol)
   Genes: k141_3_85

2. UDP-N-acetylglucosamine diphosphorylase (UAGDP_1)
   N-Acetyl-D-glucosamine 1-phosphate + UTP + H+ → Diphosphate + UDP-N-acetyl-D-glucosamine  (cytosol)
   Genes: k141_111_65

3. UDP-N-acetylglucosamine 1-carboxyvinyltransferase (UAGCVT_1)
   Phosphoenolpyruvate + UDP-N-acetyl-D-glucosamine → Phosphate + UDP-N-acetyl-3-O-(1-carboxyvinyl)-D-glucosamine  (cytosol)
   Genes: k141_155_172